EMBL GEMs Roseomonas cervicalis ATCC 49957: Phosphate and sulfur
Organism: Roseomonas cervicalis ATCC 49957
7 reactions and 1 gene.
The model file names no subsystems; reactions are grouped by the subsystem or pathway that their identifiers have in BiGG, VMH, KEGG or MetaCyc, so a group may be only a fragment of its pathway.

- O2 + Ethanesulfonate + Flavin mononucleotide reduced -> Acetaldehyde + FMN + H+ + H2O + Sulfite in the cytosol. FMN dependent monooxygenase  ethanesulfonate, encoded by WP_040613865.1.
- Methanesulfonate + O2 + Flavin mononucleotide reduced -> Formaldehyde + FMN + H+ + H2O + Sulfite in the cytosol. FmnRD dependent monooxygenase  methanesulfonate, encoded by WP_040613865.1.
- O2 + Butanesulfonate + Flavin mononucleotide reduced -> Butanal + FMN + H+ + H2O + Sulfite in the cytosol. FMN dependent monooxygenase  butanesulfonate, encoded by WP_040613865.1.
- O2 + Flavin mononucleotide reduced + Hexanesulfonate -> FMN + H+ + H2O + Sulfite + Hexanal in the cytosol. FMN dependent monooxygenase  hexanesulfonate, encoded by WP_040613865.1.
- O2 + Taurine + Flavin mononucleotide reduced -> FMN + H+ + H2O + Sulfite + Aminoacetaldehyde in the cytosol. FMN dependent monooxygenase  taurine, encoded by WP_040613865.1.
- O2 + Flavin mononucleotide reduced + Sulfoacetate -> FMN + Glyoxylate + H+ + H2O + Sulfite in the cytosol. FMN dependent monooxygenase  sulfoacetate, encoded by WP_040613865.1.
- O2 + Flavin mononucleotide reduced + Isethionate -> FMN + Glycolaldehyde + H+ + H2O + Sulfite in the cytosol. FMN dependent monooxygenase  isethionate, encoded by WP_040613865.1.